One subsystem of 1407462.3 (emmamglass/PATHGENN), a genome-scale metabolic model of Helicobacter pylori BM012A: 6 reactions and 9 genes.
The model file names no subsystems; reactions are grouped by the subsystem or pathway that their identifiers have in BiGG, VMH, KEGG or MetaCyc, so a group may be only a fragment of its pathway.
Identifiers like slac:SKTS_14590 are KEGG genes, often of other species, which seem to stand in for this genome's matching genes.

1. Udp-N-Acetylmuramoyl-L-Alanyl-D-Glutamyl-L-Lysine:Alanyl-D-Alanine Ligase (Adp-Forming), EC 6.3.2.10
   UDP-N-acetylmuramoyl-L-alanyl-D-glutamyl-L-lysine + ATP + Ala-Ala <-> UDP-N-acetylmuramoyl-L-alanyl-D-glutamyl-L-lysyl-D-alanyl-D-alanine + ADP + Phosphate + H+  (cytosol)
   Genes: slac:SKTS_14590 or hmo:HM1_1592 or heb:U063_1044

2. Undecaprenyl-diphosphate phosphohydrolase, EC 3.6.1.27
   Bactoprenyl diphosphate + H2O -> Phosphate + 2 H+ + Undecaprenylphosphate  (cytosol)
   Genes: heb:U063_1156 or cari:FNU76_10650 or hcm:HCD_02085

3. Udpmurac(Oyl-L-Ala-D-Gamma-Glu-L-Lys-D-Ala-D-Ala):Undecaprenyl-Phosphate Phospho-N-Acetylmuramoyl-Pentapeptide-Transferase, EC 2.7.8.13
   Undecaprenylphosphate + UDPMurAc(oyl-L-Ala-D-gamma-Glu-L-Lys-D-Ala-D-Ala) <-> MurAc(oyl-L-Ala-D-gamma-Glu-L-Lys-D-Ala-D-Ala)-diphospho- undecaprenol + UMP  (cytosol)
   Genes: heb:U063_0801

4. Udp-N-Acetylmuramoyl-L-Alanyl-Gamma-D-Glutamyl-Meso-2,6-Diaminopimeloyl-D-Alanyl-D-Alanine:Undecaprenyl-Phosphate Phospho-N-Acetylmuramoyl-Pentapeptide-Transferase, EC 2.7.8.13
   UDP-N-acetylmuramoyl-L-alanyl-D-glutamyl-6-carboxy-L-lysyl-D-alanyl- D-alanine + Undecaprenylphosphate <-> UMP + Undecaprenyl-diphospho-N-acetylmuramoyl-L-alanyl-D-glutamyl-meso-2-6-diaminopimeloyl-D-alanyl-D-alanine  (cytosol)
   Genes: heb:U063_0801

5. Udp-N-Acetyl-D-Glucosamine:Undecaprenyl-Diphospho-N-Acetylmuramoyl-L-Alanyl-Gamma-D-Glutamyl-Meso-2,6-Diaminopimeloyl-D-Alanyl-D-Alanine 4-Beta-N-Acetylglucosaminlytransferase, EC 2.4.1.227
   Undecaprenyl-diphospho-N-acetylmuramoyl-L-alanyl-D-glutamyl-meso-2-6-diaminopimeloyl-D-alanyl-D-alanine + UDP-N-acetylglucosamine <-> Undecaprenyl-diphospho-N-acetylmuramoyl--N-acetylglucosamine-L-ala-D-glu-meso-2-6-diaminopimeloyl-D-ala-D-ala + UDP  (cytosol)
   Genes: heb:U063_0196 or lxy:O159_16300

6. Udp-N-Acetyl-D-Glucosamine:N-Acetyl-Alpha-D-Muramyl(Oyl-L-Ala-Gamma-D-Glu-L-Lys-D-Ala-D-Ala)-Diphosphoundecaprenol 4-Beta-N-Acetylglucosaminlytransferase, EC 2.4.1.227
   MurAc(oyl-L-Ala-D-gamma-Glu-L-Lys-D-Ala-D-Ala)-diphospho- undecaprenol + UDP-N-acetylglucosamine <-> Undecaprenyl-diphospho-N-acetylmuramoyl-(N-acetylglucosamine)-L-alanyl-gamma-D-glutamyl-L-lysyl-D-alanyl-D-alanine + UDP  (cytosol)
   Genes: heb:U063_0196 or lxy:O159_16300

Genes: heb:U063_0196, lxy:O159_16300, heb:U063_0801, slac:SKTS_14590, hmo:HM1_1592, heb:U063_1044, heb:U063_1156, cari:FNU76_10650, hcm:HCD_02085

Subsystem: Peptidoglycan biosynthesis